Steroid degradation - Yersinia pseudotuberculosis 1
KEGG pathway ypc00984
Organism: Yersinia pseudotuberculosis 1 (Prokaryotes > Bacteria > Enterobacteria > Yersinia)
Projected from a reference pathway through KEGG orthologs, so not all of it need apply to this organism.
Class: Metabolism > Xenobiotics biodegradation and metabolism

## Reactions
3-[(3aS,4S,5R,7aS)-5-Hydroxy-7a-methyl-1-oxooctahydro-1H-inden-4-yl]-3-oxopropanoyl-CoA => Acetyl-CoA + (3aS,4S,5R,7aS)-5-Hydroxy-7a-methyl-1-oxooctahydro-1H-indene-4-carboxyl-CoA. 3-[(3aS,4S,5R,7aS)-5-Hydroxy-7a-methyl-1-oxooctahydro-1H-inden-4-yl]-3-oxopropanoyl-CoA + CoA <=> (3aS,4S,5R,7aS)-5-Hydroxy-7a-methyl-1-oxooctahydro-1H-indene-4-carboxyl-CoA + Acetyl-CoA (R13479, EC 2.3.1.16). Catalysed by acetyl-CoA acyltransferase: fadI (BZ23_2217), fadA (BZ23_3895).
9-Carboxy-6-methyl-3,7-dioxononanoyl-CoA => Acetyl-CoA + 7-Carboxy-4-methyl-5-oxoheptanoyl-CoA. 9-Carboxy-6-methyl-3,7-dioxononanoyl-CoA + CoA <=> 7-Carboxy-4-methyl-5-oxoheptanoyl-CoA + Acetyl-CoA (R13483, EC 2.3.1.16). Catalysed by acetyl-CoA acyltransferase: fadI, fadA.
3,24-Dioxocholest-4-en-26-oyl-CoA => Propanoyl-CoA + 3-Oxochol-4-en-24-oyl-CoA. 3,24-Dioxocholest-4-en-26-oyl-CoA + CoA <=> 3-Oxochol-4-en-24-oyl-CoA + Propanoyl-CoA (R13467, EC 2.3.1.16). Catalysed by acetyl-CoA acyltransferase: fadI, fadA.
3,22-Dioxochol-4-en-24-oyl-CoA => Acetyl-CoA + 3-Oxopregnene-20-carboxyl-CoA. 3,22-Dioxochol-4-en-24-oyl-CoA + CoA <=> 3-Oxopregnene-20-carboxyl-CoA + Acetyl-CoA (R13471, EC 2.3.1.16). Catalysed by acetyl-CoA acyltransferase: fadI, fadA.
